One subsystem of AGORA2 Bacillus atrophaeus DJHJ8, a genome-scale metabolic model of Bacillus atrophaeus DJHJ8, version 2.01: 12 reactions and 15 genes.

reaction | equation | compartment | EC | gene rule | PMID
4-amino-5-hydroxymethyl-2-methylpyrimidine synthetase | 5-amino-1-(5-phospho-D-ribosyl)imidazole + H2O → 4-Amino-5-hydroxymethyl-2-methylpyrimidine + glycolaldehyde + 0.5 O2 + phosphate | cytosol | - | Bacillus_atrophaeus_DJHJ8__.RAST.CDS.313 | -
hydroxymethylpyrimidine kinase (ATP) | 4-Amino-5-hydroxymethyl-2-methylpyrimidine + ATP → 4-Amino-2-methyl-5-phosphomethylpyrimidine + ADP + H+ | cytosol | 2.7.1.49 | Bacillus_atrophaeus_DJHJ8__.RAST.CDS.622 | -
phosphomethylpyrimidine kinase | 4-Amino-2-methyl-5-phosphomethylpyrimidine + ATP → 2-Methyl-4-amino-5-hydroxymethylpyrimidine diphosphate + ADP | cytosol | 2.7.4.7 | Bacillus_atrophaeus_DJHJ8__.RAST.CDS.622 | -
thiamine-phosphate diphosphorylase | 2-Methyl-4-amino-5-hydroxymethylpyrimidine diphosphate + 4-Methyl-5-(2-phosphoethyl)-thiazole + H+ → Diphosphate + Thiamin monophosphate | cytosol | 2.5.1.3 | Bacillus_atrophaeus_DJHJ8__.RAST.CDS.2365 | -
thiamine-phosphate kinase | ATP + Thiamin monophosphate → ADP + Thiamine diphosphate | cytosol | 2.7.4.16 | Bacillus_atrophaeus_DJHJ8__.RAST.CDS.4157 | -
4-amino-2-methyl-5-phosphomethylpyrimidine synthetase | 5-amino-1-(5-phospho-D-ribosyl)imidazole + H2O + NAD+ → 4-Amino-2-methyl-5-phosphomethylpyrimidine + 2 Formate + 3 H+ + NADH | cytosol | - | - | -
Glycine oxidase | Glycine + O2 → Hydrogen peroxide + Iminoglycine | cytosol | 1.4.3.19 | Bacillus_atrophaeus_DJHJ8__.RAST.CDS.618 | -
Glycine oxidase | Glycine + H2O + O2 → glyoxylate + Hydrogen peroxide + Ammonium | cytosol | 1.4.3.19, 1.4.3.3 | Bacillus_atrophaeus_DJHJ8__.RAST.CDS.618 | -
thiazole phosphate synthesis | ATP + L-cysteine + 1-deoxy-D-xylulose 5-phosphate + L-tyrosine → 4-Hydroxy-benzyl alcohol + 4-Methyl-5-(2-phosphoethyl)-thiazole + L-alanine + AMP + CO2 + H2O + H+ + Diphosphate | cytosol | - | (Bacillus_atrophaeus_DJHJ8__.RAST.CDS.3360 or Bacillus_atrophaeus_DJHJ8__.RAST.CDS.3512 or Bacillus_atrophaeus_DJHJ8__.RAST.CDS.3310) and unknown gene and Bacillus_atrophaeus_DJHJ8__.RAST.CDS.619 and Bacillus_atrophaeus_DJHJ8__.RAST.CDS.620 and (Bacillus_atrophaeus_DJHJ8__.RAST.CDS.621 or Bacillus_atrophaeus_DJHJ8__.RAST.CDS.2600) and unknown gene | -
Thiamin Pyrophosphokinase (Ec 2.7.6.2) | ATP + Thiamin → AMP + H+ + Thiamine diphosphate | cytosol | 2.7.6.2 | Bacillus_atrophaeus_DJHJ8__.RAST.CDS.1139 | -
thiaminase | H2O + Thiamin → 4-Amino-5-hydroxymethyl-2-methylpyrimidine + 4-Methyl-5-(2-hydroxyethyl)-thiazole + H+ | cytosol | 3.5.99.2 | Bacillus_atrophaeus_DJHJ8__.RAST.CDS.616 | -
hydroxyethylthiazole kinase | 4-Methyl-5-(2-hydroxyethyl)-thiazole + ATP → 4-Methyl-5-(2-phosphoethyl)-thiazole + ADP + H+ | cytosol | 2.7.1.50 | Bacillus_atrophaeus_DJHJ8__.RAST.CDS.2366 | -

Subsystem: Thiamine metabolism